Histidine metabolism in [Clostridium] sp. CAG:343 (metagenomic species pangenome msp_0586)
Subsystem of Gut microbiome atlas model msp_0586, a genome-scale metabolic model of [Clostridium] sp. CAG:343 (metagenomic species pangenome msp_0586). It holds 6 reactions.
The model file names no subsystems; reactions are grouped by the subsystem or pathway that their identifiers have in BiGG, VMH, KEGG or MetaCyc, so a group may be only a fragment of its pathway.

1. 5-Formiminotetrahydrofolate:L-glutamate N-formiminotransferase, EC 2.1.2.5
   L-Glutamate + 5-Formiminotetrahydrofolate ⇌ Tetrahydrofolate + N-Formimino-L-glutamate  (cytosol)

2. 4-imidazolone-5-propanoate amidohydrolase, EC 3.5.2.7
   H2O + 4-Imidazolone-5-propanoate → N-Formimino-L-glutamate  (cytosol)

3. L-Histidinol-phosphate phosphohydrolase, EC 3.1.3.15
   H2O + L-histidinol-phosphate → Phosphate + H+ + L-Histidinol  (cytosol)

4. D-erythro-1-(Imidazol-4-yl)glycerol 3-phosphate hydro-lyase, EC 4.2.1.19
   D-erythro-imidazol-glycerol-phosphate → H2O + imidazole acetol-phosphate  (cytosol)

5. Phosphoribosyl-ATP pyrophosphohydrolase, EC 3.6.1.31
   H2O + Phosphoribosyl-ATP → PPi + Phosphoribosyl-AMP  (cytosol)

6. 1-(5-phospho-D-ribosyl)-AMP 1,6-hydrolase, EC 3.5.4.19
   H2O + Phosphoribosyl-AMP ⇌ phosphoribosylformiminoaicar-phosphate  (cytosol)